Diterpenoid biosynthesis in Arabidopsis thaliana
Subsystem of Model Exported from COBRA Toolbox (emilpaulitz/PCM), a genome-scale metabolic model of Arabidopsis thaliana. It holds 6 reactions and 2 genes.
The model file names no subsystems; reactions are grouped by the subsystem or pathway that their identifiers have in BiGG, VMH, KEGG or MetaCyc, so a group may be only a fragment of its pathway.

reaction | equation | compartment | EC | gene rule | PMID
R02068: ent-copalyl-diphosphate lyase | 3 H+ + Geranylgeranyl_diphosphate + 28.708 prot_Q38802 → ent-Copalyl diphosphate | chloroplast | - | GA1 | -
R05092: ent-copalyl-diphosphate diphosphate-lyase | ent-Copalyl diphosphate + 1140.23 prot_Q9SAK2 → 3 H+ + Diphosphate, Pyrophosphate + ent-Kaurene | chloroplast | - | GA2 | -
R09120: ent-copalyl-diphosphate diphosphate-lyase [ent-sandaracopimara-8(14),15-diene-forming] | 0.306794 prot_standard + ent-Copalyl diphosphate → 3 H+ + Diphosphate, Pyrophosphate + (+)-Sandaracopimaradiene | chloroplast | - | - | -
R09903: ent-copalyl-diphosphate diphosphate-lyase (cyclizing, ent-isokaurene-forming) | 0.306794 prot_standard + ent-Copalyl diphosphate → 3 H+ + Diphosphate, Pyrophosphate + ent-Isokaurene | chloroplast | - | - | -
R06312: 9alpha-copalyl-diphosphate lyase (decyclizing) | 3 H+ + Geranylgeranyl_diphosphate + 0.306794 prot_standard → 9alpha-Copalyl diphosphate | chloroplast | - | - | -
R09117: 9alpha-copalyl-diphosphate diphosphate-lyase (9beta-pimara-7,15-diene-forming) | 0.306794 prot_standard + 9alpha-Copalyl diphosphate → 3 H+ + Diphosphate, Pyrophosphate + 9beta-Pimara-7,15-diene | chloroplast | - | - | -

Genes: GA1, GA2